iHsaEC21_clean (MSBIDynamics/HMPV-Host-VBOF): ABH and Lewis epitopes biosynthesis from type 2 precursor disaccharide
Organism: an organism or community that the file does not name
7 reactions and 9 genes.
The model file names no subsystems; reactions are grouped by the subsystem or pathway that their identifiers have in BiGG, VMH, KEGG or MetaCyc, so a group may be only a fragment of its pathway.

1. RXN-18254 (RXN_45_18254), EC 2.4.1.152
   an N-acetyl-alpha-neuraminyl-(2->3)-beta-D-galactosyl-(1->4)-N-acetyl-beta-D-glucosaminyl-R + GDP-beta-L-fucose ⇌ a sialyl-Lewis x epitope + H+ + GDP  (CCO-CYTOSOL)
   Genes: FUT7 or FUT6 or FUT5

2. RXN-18262 (RXN_45_18262), EC 2.8.2.-
   a sialyl-Lewis x epitope + 3'-Phosphoadenylyl sulfate ⇌ a 6-sulfo-sialyl Lewis x epitope + Adenosine 3',5'-bisphosphate + H+  (CCO-CYTOSOL)
   Genes: CHST2 or CHST1

3. RXN-18251 (RXN_45_18251), EC 2.4.1.152
   GDP-beta-L-fucose + a B type 2 histo-blood group antigen ⇌ a B (Lewis y) histo-blood group epitope + H+ + GDP  (CCO-CYTOSOL)
   Genes: FUT3

4. GALACTOSIDE-3-FUCOSYLTRANSFERASE-RXN (GALACTOSIDE_45_3_45_FUCOSYLTRANSFERASE_45_RXN), EC 2.4.1.152
   a type 2 histo-blood group antigen precursor disaccharide + GDP-beta-L-fucose ⇌ a Lewis x epitope + H+ + GDP  (CCO-CYTOSOL)
   Genes: FUT4 or FUT3 or FUT9 or FUT6
   KEGG R03519

5. RXN-18235 (RXN_45_18235), EC 2.4.1.344
   a type 2 histo-blood group antigen precursor disaccharide + GDP-beta-L-fucose ⇌ an H type 2 histo-blood group antigen + GDP + H+  (CCO-CYTOSOL)
   Genes: FUT1
   Rhea 50669

6. RXN-18249 (RXN_45_18249), EC 2.4.1.152
   GDP-beta-L-fucose + an H type 2 histo-blood group antigen ⇌ a Lewis y epitope + H+ + GDP  (CCO-CYTOSOL)
   Genes: FUT3 or FUT9

7. RXN-18250 (RXN_45_18250), EC 2.4.1.152
   GDP-beta-L-fucose + an A type 2 histo-blood group antigen ⇌ an A (Lewis y) histo-blood group epitope + H+ + GDP  (CCO-CYTOSOL)
   Genes: FUT3

Genes: CHST2, CHST1, FUT7, FUT6, FUT5, FUT3, FUT4, FUT9, FUT1